Cardiolipin Biosynthesis CL(22:5(4Z,7Z,10Z,13Z,16Z)/14:0/18:4(6Z,9Z,12Z,15Z)/18:2(9Z,12Z)) (SMP0673312)

Organism: Rattus norvegicus
Category: Metabolite Pathway / Metabolic

Summary
Cardiolipin (CL) is an important component of the inner mitochondrial membrane where it constitutes about 20% of the total lipid composition. It is essential for the optimal function of numerous enzymes that are involved in mitochondrial energy metabolism (Wikipedia). Cardiolipin biosynthesis occurs mainly in the mitochondria, but there also exists an alternative synthesis route for CDP-diacylglycerol that takes place in the endoplasmic reticulum. This second route may supplement this pathway. All membrane-localized enzymes are coloured dark green in the image. First, dihydroxyacetone phosphate (or glycerone phosphate) from glycolysis is used by the cytosolic enzyme glycerol-3-phosphate dehydrogenase [NAD(+)] to synthesize sn-glycerol 3-phosphate. Second, the mitochondrial outer membrane enzyme glycerol-3-phosphate acyltransferase esterifies an acyl-group to the sn-1 position of sn-glycerol 3-phosphate to form 1-acyl-sn-glycerol 3-phosphate (lysophosphatidic acid or LPA). Third, the enzyme 1-acyl-sn-glycerol-3-phosphate acyltransferase converts LPA into phosphatidic acid (PA or 1,2-diacyl-sn-glycerol 3-phosphate) by esterifying an acyl-group to the sn-2 position of the glycerol backbone. PA is then transferred to the inner mitochondrial membrane to continue cardiolipin synthesis. Fourth, magnesium-dependent phosphatidate cytidylyltransferase catalyzes the conversion of PA into CDP-diacylglycerol. Fifth, CDP-diacylglycerol--glycerol-3-phosphate 3-phosphatidyltransferase synthesizes phosphatidylglycerophosphate (PGP). Sixth, phosphatidylglycerophosphatase and protein-tyrosine phosphatase dephosphorylates PGP to form phosphatidylglycerol (PG). Last, cardiolipin synthase catalyzes the synthesis of cardiolipin by transferring a phosphatidyl group from a second CDP-diacylglycerol to PG. It requires a divalent metal cation cofactor.

References
PMID 15057822, PMID 22673903, PMID 15489334, PMID 15632090